# Biosynthesis of secondary metabolites - Acinetobacter baumannii 1656-2 (part 1 of 3)
KEGG pathway abx01110
Organism: Acinetobacter baumannii 1656-2 (Prokaryotes > Bacteria > other Gammaproteobacteria > Acinetobacter)
Derived from the reference map by orthology, which does not show that the pathway is active here.
Class: Pathway map

Valine/isoleucine biosynthesis, pyruvate => valine / 2-oxobutanoate => isoleucine (module M00019, complete in this genome)
(1) Pyruvate <=> (S)-2-Acetolactate. (S)-2-Acetolactate + CO2 <=> 2 Pyruvate (R00226, EC 2.2.1.6). Catalysed by acetolactate synthase I/II/III large subunit: ABK1_0585, ABK1_0943; acetolactate synthase I/III small subunit: ABK1_0586.
(2) (S)-2-Acetolactate <=> 3-Hydroxy-3-methyl-2-oxobutanoic acid (R05071, EC 1.1.1.86). Catalysed by ketol-acid reductoisomerase: ABK1_0587.
(3) 3-Hydroxy-3-methyl-2-oxobutanoic acid <=> (R)-2,3-Dihydroxy-3-methylbutanoate. (R)-2,3-Dihydroxy-3-methylbutanoate + NADP+ <=> 3-Hydroxy-3-methyl-2-oxobutanoic acid + NADPH + H+ (R04440, EC 1.1.1.86). Catalysed by ketol-acid reductoisomerase: ABK1_0587.
  Alternative to steps 2-3: (S)-2-Acetolactate => (R)-2,3-Dihydroxy-3-methylbutanoate. (R)-2,3-Dihydroxy-3-methylbutanoate + NADP+ <=> (S)-2-Acetolactate + NADPH + H+ (R04439, EC 1.1.1.86). Catalysed by ketol-acid reductoisomerase: ABK1_0587.
(4) (R)-2,3-Dihydroxy-3-methylbutanoate <=> 3-Methyl-2-oxobutanoic acid. (R)-2,3-Dihydroxy-3-methylbutanoate <=> 3-Methyl-2-oxobutanoic acid + H2O (R04441, EC 4.2.1.9). Catalysed by dihydroxy-acid dehydratase: ABK1_3708.
(5) 3-Methyl-2-oxobutanoic acid <=> L-Valine. L-Valine + 2-Oxoglutarate <=> 3-Methyl-2-oxobutanoic acid + L-Glutamate (R01214, EC 2.6.1.42). Catalysed by branched-chain amino acid aminotransferase: ABK1_3208.
(6) New starting compound: 2-Oxobutanoate <=> (S)-2-Aceto-2-hydroxybutanoate. Pyruvate + 2-Oxobutanoate <=> (S)-2-Aceto-2-hydroxybutanoate + CO2 (R08648, EC 2.2.1.6). Catalysed by acetolactate synthase I/II/III large subunit: ABK1_0585, ABK1_0943; acetolactate synthase I/III small subunit: ABK1_0586.
(7) (S)-2-Aceto-2-hydroxybutanoate <=> (R)-3-Hydroxy-3-methyl-2-oxopentanoate (R05069, EC 1.1.1.86). Catalysed by ketol-acid reductoisomerase: ABK1_0587.
(8) (R)-3-Hydroxy-3-methyl-2-oxopentanoate <=> (R)-2,3-Dihydroxy-3-methylpentanoate. (R)-2,3-Dihydroxy-3-methylpentanoate + NADP+ <=> (R)-3-Hydroxy-3-methyl-2-oxopentanoate + NADPH + H+ (R05068, EC 1.1.1.86). Catalysed by ketol-acid reductoisomerase: ABK1_0587.
(9) (R)-2,3-Dihydroxy-3-methylpentanoate <=> (S)-3-Methyl-2-oxopentanoic acid. (R)-2,3-Dihydroxy-3-methylpentanoate <=> (S)-3-Methyl-2-oxopentanoic acid + H2O (R05070, EC 4.2.1.9). Catalysed by dihydroxy-acid dehydratase: ABK1_3708.
(10) (S)-3-Methyl-2-oxopentanoic acid <=> L-Isoleucine. L-Isoleucine + 2-Oxoglutarate <=> (S)-3-Methyl-2-oxopentanoic acid + L-Glutamate (R02199, EC 2.6.1.42). Catalysed by branched-chain amino acid aminotransferase: ABK1_3208.

Histidine biosynthesis, PRPP => histidine (module M00026, complete in this genome)
(1) 5-Phospho-alpha-D-ribose 1-diphosphate <=> 1-(5-Phospho-D-ribosyl)-ATP. 1-(5-Phospho-D-ribosyl)-ATP + Diphosphate <=> ATP + 5-Phospho-alpha-D-ribose 1-diphosphate (R01071, EC 2.4.2.17). Catalysed by ATP phosphoribosyltransferase: ABK1_0668; ATP phosphoribosyltransferase regulatory subunit: ABK1_1611.
(2) 1-(5-Phospho-D-ribosyl)-ATP <=> Phosphoribosyl-AMP. 1-(5-Phospho-D-ribosyl)-ATP + H2O <=> Phosphoribosyl-AMP + Diphosphate (R04035, EC 3.6.1.31). Catalysed by phosphoribosyl-AMP cyclohydrolase / phosphoribosyl-ATP pyrophosphohydrolase: ABK1_0387.
(3) Phosphoribosyl-AMP <=> 5-(5-Phospho-D-ribosylaminoformimino)-1-(5-phosphoribosyl)-imidazole-4-carboxamide. Phosphoribosyl-AMP + H2O <=> 5-(5-Phospho-D-ribosylaminoformimino)-1-(5-phosphoribosyl)-imidazole-4-carboxamide (R04037, EC 3.5.4.19). Catalysed by phosphoribosyl-AMP cyclohydrolase / phosphoribosyl-ATP pyrophosphohydrolase: ABK1_0387.
(4) 5-(5-Phospho-D-ribosylaminoformimino)-1-(5-phosphoribosyl)-imidazole-4-carboxamide <=> N-(5'-Phospho-D-1'-ribulosylformimino)-5-amino-1-(5''-phospho-D-ribosyl)-4-imidazolecarboxamide (R04640, EC 5.3.1.16). Catalysed by phosphoribosylformimino-5-aminoimidazole carboxamide ribotide isomerase: ABK1_3484.
(5) N-(5'-Phospho-D-1'-ribulosylformimino)-5-amino-1-(5''-phospho-D-ribosyl)-4-imidazolecarboxamide <=> D-erythro-1-(Imidazol-4-yl)glycerol 3-phosphate. N-(5'-Phospho-D-1'-ribulosylformimino)-5-amino-1-(5''-phospho-D-ribosyl)-4-imidazolecarboxamide + L-Glutamine <=> D-erythro-1-(Imidazol-4-yl)glycerol 3-phosphate + 1-(5'-Phosphoribosyl)-5-amino-4-imidazolecarboxamide + L-Glutamate (R04558, EC 4.3.2.10). Catalysed by imidazole glycerol-phosphate synthase subunit HisF: ABK1_3490; imidazole glycerol-phosphate synthase subunit HisH: ABK1_3481.
(6) D-erythro-1-(Imidazol-4-yl)glycerol 3-phosphate <=> 3-(Imidazol-4-yl)-2-oxopropyl phosphate. D-erythro-1-(Imidazol-4-yl)glycerol 3-phosphate <=> 3-(Imidazol-4-yl)-2-oxopropyl phosphate + H2O (R03457, EC 4.2.1.19). Catalysed by imidazoleglycerol-phosphate dehydratase: ABK1_3480.
(7) 3-(Imidazol-4-yl)-2-oxopropyl phosphate <=> L-Histidinol phosphate. L-Histidinol phosphate + 2-Oxoglutarate <=> 3-(Imidazol-4-yl)-2-oxopropyl phosphate + L-Glutamate (R03243, EC 2.6.1.9). Catalysed by histidinol-phosphate aminotransferase: ABK1_0670.
(8) L-Histidinol phosphate <=> L-Histidinol. Reaction R03013. No gene is listed for this step.
(9) L-Histidinol <=> L-Histidinal. L-Histidinol + NAD+ <=> L-Histidinal + NADH + H+ (R03012, EC 1.1.1.23). Catalysed by histidinol dehydrogenase: ABK1_0669.
(10) L-Histidinal <=> L-Histidine. L-Histidinal + H2O + NAD+ <=> L-Histidine + NADH + H+ (R01163, EC 1.1.1.23). Catalysed by histidinol dehydrogenase: ABK1_0669.

Heme biosynthesis, plants and bacteria, glutamate => heme (module M00121, complete in this genome)
(1) L-Glutamate <=> L-Glutamyl-tRNA(Glu). tRNA(Glu) + L-Glutamate + ATP <=> L-Glutamyl-tRNA(Glu) + Diphosphate + AMP (R05578, EC 6.1.1.17). Catalysed by glutamyl-tRNA synthetase: ABK1_3457.
(2) L-Glutamyl-tRNA(Glu) <=> (S)-4-Amino-5-oxopentanoate. L-Glutamyl-tRNA(Glu) + NADPH + H+ <=> (S)-4-Amino-5-oxopentanoate + tRNA(Glu) + NADP+ (R04109, EC 1.2.1.70). Catalysed by glutamyl-tRNA reductase: ABK1_0829.
(3) (S)-4-Amino-5-oxopentanoate <=> 5-Aminolevulinate. 5-Aminolevulinate <=> (S)-4-Amino-5-oxopentanoate (R02272, EC 5.4.3.8). Catalysed by glutamate-1-semialdehyde 2,1-aminomutase: ABK1_2794.
(4) 5-Aminolevulinate <=> Porphobilinogen. 2 5-Aminolevulinate <=> Porphobilinogen + 2 H2O (R00036, EC 4.2.1.24). Catalysed by porphobilinogen synthase: ABK1_0894.
(5) Porphobilinogen <=> Hydroxymethylbilane. 4 Porphobilinogen + H2O <=> Hydroxymethylbilane + 4 Ammonia (R00084, EC 2.5.1.61). Catalysed by hydroxymethylbilane synthase: ABK1_0311.
(6) Hydroxymethylbilane <=> Uroporphyrinogen III. Hydroxymethylbilane <=> Uroporphyrinogen III + H2O (R03165, EC 4.2.1.75). Catalysed by uroporphyrinogen-III synthase: ABK1_0312.
(7) Uroporphyrinogen III <=> Coproporphyrinogen III. Uroporphyrinogen III <=> Coproporphyrinogen III + 4 CO2 (R03197, EC 4.1.1.37). Catalysed by uroporphyrinogen decarboxylase: ABK1_2686.
(8) Coproporphyrinogen III <=> Protoporphyrinogen IX. Coproporphyrinogen III + Oxygen <=> Protoporphyrinogen IX + 2 CO2 + 2 H2O (R03220, EC 1.3.3.3). Catalysed by coproporphyrinogen III oxidase: ABK1_3357.
(9) Protoporphyrinogen IX => Protoporphyrin. Protoporphyrinogen IX + 3 Acceptor <=> Protoporphyrin + 3 Reduced acceptor (R12605, EC 1.3.99.-). Catalysed by protoporphyrinogen IX oxidase: ABK1_0850.
(10) Protoporphyrin <=> Heme. Protoporphyrin + Fe2+ <=> Heme + 2 H+ (R00310, EC 4.98.1.1). Catalysed by protoporphyrin/coproporphyrin ferrochelatase: ABK1_0421.

Siroheme biosynthesis, glutamyl-tRNA => siroheme (module M00846, complete in this genome)
(1) L-Glutamyl-tRNA(Glu) <=> (S)-4-Amino-5-oxopentanoate. Reaction R04109 (ABK1_0829), as in step 2 of module M00121.
(2) (S)-4-Amino-5-oxopentanoate <=> 5-Aminolevulinate. Reaction R02272 (ABK1_2794), as in step 3 of module M00121.
(3) 5-Aminolevulinate <=> Porphobilinogen. Reaction R00036 (ABK1_0894), as in step 4 of module M00121.
(4) Porphobilinogen <=> Hydroxymethylbilane. Reaction R00084 (ABK1_0311), as in step 5 of module M00121.
(5) Hydroxymethylbilane <=> Uroporphyrinogen III. Reaction R03165 (ABK1_0312), as in step 6 of module M00121.
(6) Uroporphyrinogen III <=> Precorrin 2. 2 S-Adenosyl-L-methionine + Uroporphyrinogen III <=> 2 S-Adenosyl-L-homocysteine + Precorrin 2 (R03194, EC 2.1.1.107). Catalysed by uroporphyrin-III C-methyltransferase / precorrin-2 dehydrogenase / sirohydrochlorin ferrochelatase: ABK1_3029.
(7) Precorrin 2 <=> Sirohydrochlorin. Precorrin 2 + NAD+ <=> Sirohydrochlorin + NADH + H+ (R03947, EC 1.3.1.76). Catalysed by uroporphyrin-III C-methyltransferase / precorrin-2 dehydrogenase / sirohydrochlorin ferrochelatase: ABK1_3029.
(8) Sirohydrochlorin <=> Siroheme. Siroheme + 2 H+ <=> Fe2+ + Sirohydrochlorin (R02864, EC 4.99.1.4). Catalysed by uroporphyrin-III C-methyltransferase / precorrin-2 dehydrogenase / sirohydrochlorin ferrochelatase: ABK1_3029.

Shikimate pathway, phosphoenolpyruvate + erythrose-4P => chorismate (module M00022, complete in this genome)
(1) Phosphoenolpyruvate + D-Erythrose 4-phosphate <=> 2-Dehydro-3-deoxy-D-arabino-heptonate 7-phosphate. Phosphoenolpyruvate + D-Erythrose 4-phosphate + H2O <=> 2-Dehydro-3-deoxy-D-arabino-heptonate 7-phosphate + Orthophosphate (R01826, EC 2.5.1.54). Catalysed by 3-deoxy-7-phosphoheptulonate synthase: ABK1_2150, ABK1_2485.
(2) 2-Dehydro-3-deoxy-D-arabino-heptonate 7-phosphate <=> 3-Dehydroquinate. 2-Dehydro-3-deoxy-D-arabino-heptonate 7-phosphate <=> 3-Dehydroquinate + Orthophosphate (R03083, EC 4.2.3.4). Catalysed by 3-dehydroquinate synthase: ABK1_3439.
(3) 3-Dehydroquinate <=> 3-Dehydroshikimate. 3-Dehydroquinate <=> 3-Dehydroshikimate + H2O (R03084, EC 4.2.1.10). Catalysed by 3-dehydroquinate dehydratase I: ABK1_2461; 3-dehydroquinate dehydratase II: ABK1_2599.
(4) 3-Dehydroshikimate <=> Shikimate. Shikimate + NADP+ <=> 3-Dehydroshikimate + NADPH + H+ (R02413, EC 1.1.1.25). Catalysed by shikimate dehydrogenase: ABK1_3358.
(5) Shikimate <=> Shikimate 3-phosphate. ATP + Shikimate <=> ADP + Shikimate 3-phosphate (R02412, EC 2.7.1.71). Catalysed by shikimate kinase: ABK1_3440.
(6) Shikimate 3-phosphate <=> 5-O-(1-Carboxyvinyl)-3-phosphoshikimate. Phosphoenolpyruvate + Shikimate 3-phosphate <=> Orthophosphate + 5-O-(1-Carboxyvinyl)-3-phosphoshikimate (R03460, EC 2.5.1.19). Catalysed by cyclohexadieny/prephenate dehydrogenase / 3-phosphoshikimate 1-carboxyvinyltransferase: ABK1_1213.
(7) 5-O-(1-Carboxyvinyl)-3-phosphoshikimate <=> Chorismate. 5-O-(1-Carboxyvinyl)-3-phosphoshikimate <=> Chorismate + Orthophosphate (R01714, EC 4.2.3.5). Catalysed by chorismate synthase: ABK1_2189.

Tryptophan biosynthesis, chorismate => tryptophan (module M00023, complete in this genome)
(1) Chorismate <=> Anthranilate. Chorismate + Ammonia <=> Anthranilate + Pyruvate + H2O (R00985, EC 4.1.3.27). Catalysed by anthranilate synthase component I: ABK1_0322; anthranilate synthase component II: ABK1_2669. Alternatively: Chorismate + L-Glutamine <=> Anthranilate + Pyruvate + L-Glutamate (R00986, EC 4.1.3.27). Catalysed by anthranilate synthase component I: ABK1_0322; anthranilate synthase component II: ABK1_2669.
(2) Anthranilate <=> N-(5-Phospho-D-ribosyl)anthranilate. N-(5-Phospho-D-ribosyl)anthranilate + Diphosphate <=> Anthranilate + 5-Phospho-alpha-D-ribose 1-diphosphate (R01073, EC 2.4.2.18). Catalysed by anthranilate phosphoribosyltransferase: ABK1_2672.
(3) N-(5-Phospho-D-ribosyl)anthranilate <=> 1-(2-Carboxyphenylamino)-1-deoxy-D-ribulose 5-phosphate (R03509, EC 5.3.1.24). Catalysed by phosphoribosylanthranilate isomerase: ABK1_3176.
(4) 1-(2-Carboxyphenylamino)-1-deoxy-D-ribulose 5-phosphate <=> Indoleglycerol phosphate. 1-(2-Carboxyphenylamino)-1-deoxy-D-ribulose 5-phosphate <=> Indoleglycerol phosphate + CO2 + H2O (R03508, EC 4.1.1.48). Catalysed by indole-3-glycerol phosphate synthase: ABK1_2673.
(5) Indoleglycerol phosphate <=> L-Tryptophan. L-Serine + Indoleglycerol phosphate <=> L-Tryptophan + D-Glyceraldehyde 3-phosphate + H2O (R02722, EC 4.2.1.20). Catalysed by tryptophan synthase alpha chain: ABK1_3170; tryptophan synthase beta chain: ABK1_2187, ABK1_3175.

Glyoxylate cycle (module M00012, complete in this genome)
(1) Acetyl-CoA + Oxaloacetate <=> Citrate. Citrate + CoA <=> Acetyl-CoA + H2O + Oxaloacetate (R00351, EC 2.3.3.1, 2.3.3.5). Catalysed by citrate synthase: ABK1_3014; 2-methylcitrate synthase: ABK1_0113.
(2) Citrate <=> cis-Aconitate. Citrate <=> cis-Aconitate + H2O (R01325, EC 4.2.1.3). Catalysed by aconitate hydratase: ABK1_0597; aconitate hydratase 2 / 2-methylisocitrate dehydratase: ABK1_1410.
(3) cis-Aconitate <=> Isocitrate. Isocitrate <=> cis-Aconitate + H2O (R01900, EC 4.2.1.3). Catalysed by aconitate hydratase: ABK1_0597; aconitate hydratase 2 / 2-methylisocitrate dehydratase: ABK1_1410.
(4) Isocitrate <=> Glyoxylate. Isocitrate <=> Succinate + Glyoxylate (R00479, EC 4.1.3.1). Catalysed by isocitrate/methylisocitrate lyase: ABK1_0994.
(5) Acetyl-CoA + Glyoxylate <=> (S)-Malate. (S)-Malate + CoA <=> Acetyl-CoA + H2O + Glyoxylate (R00472, EC 2.3.3.9). Catalysed by malate synthase: ABK1_2086.
(6) (S)-Malate <=> Oxaloacetate. (S)-Malate + NAD+ <=> Oxaloacetate + NADH + H+ (R00342, EC 1.1.1.37). Catalysed by malate dehydrogenase: ABK1_3272.

Threonine biosynthesis, aspartate => homoserine => threonine (module M00018, complete in this genome)
(1) L-Aspartate <=> 4-Phospho-L-aspartate. ATP + L-Aspartate <=> ADP + 4-Phospho-L-aspartate (R00480, EC 2.7.2.4). Catalysed by aspartate kinase: ABK1_1608.
(2) 4-Phospho-L-aspartate <=> L-Aspartate 4-semialdehyde. L-Aspartate 4-semialdehyde + Orthophosphate + NADP+ <=> 4-Phospho-L-aspartate + NADPH + H+ (R02291, EC 1.2.1.11). Catalysed by aspartate-semialdehyde dehydrogenase: ABK1_0469.
(3) L-Aspartate 4-semialdehyde <=> L-Homoserine. L-Homoserine + NAD+ <=> L-Aspartate 4-semialdehyde + NADH + H+ (R01773, EC 1.1.1.3). Catalysed by homoserine dehydrogenase: ABK1_0289, ABK1_2205. Alternatively: L-Homoserine + NADP+ <=> L-Aspartate 4-semialdehyde + NADPH + H+ (R01775, EC 1.1.1.3). Catalysed by homoserine dehydrogenase: ABK1_0289, ABK1_2205.
(4) L-Homoserine <=> O-Phospho-L-homoserine. ATP + L-Homoserine <=> ADP + O-Phospho-L-homoserine (R01771, EC 2.7.1.39). Catalysed by phosphoserine / homoserine phosphotransferase: ABK1_3076; homoserine kinase type II: ABK1_3489.
(5) O-Phospho-L-homoserine <=> L-Threonine. O-Phospho-L-homoserine + H2O <=> L-Threonine + Orthophosphate (R01466, EC 4.2.3.1). Catalysed by threonine synthase: ABK1_0288.

Leucine biosynthesis, 2-oxoisovalerate => 2-oxoisocaproate (module M00432, complete in this genome)
(1) 3-Methyl-2-oxobutanoic acid + Acetyl-CoA <=> alpha-Isopropylmalate. alpha-Isopropylmalate + CoA <=> Acetyl-CoA + 3-Methyl-2-oxobutanoic acid + H2O (R01213, EC 2.3.3.13). Catalysed by 2-isopropylmalate synthase: ABK1_0515.
(2) alpha-Isopropylmalate <=> (2R,3S)-3-Isopropylmalate. alpha-Isopropylmalate <=> 2-Isopropylmaleate + H2O (R03968, EC 4.2.1.33). Catalysed by 3-isopropylmalate/(R)-2-methylmalate dehydratase large subunit: ABK1_0457; 3-isopropylmalate/(R)-2-methylmalate dehydratase small subunit: ABK1_0458. Then: (2R,3S)-3-Isopropylmalate <=> 2-Isopropylmaleate + H2O (R04001, EC 4.2.1.33). Catalysed by 3-isopropylmalate/(R)-2-methylmalate dehydratase large subunit: ABK1_0457; 3-isopropylmalate/(R)-2-methylmalate dehydratase small subunit: ABK1_0458.
(3) (2R,3S)-3-Isopropylmalate => 4-Methyl-2-oxopentanoate. (2R,3S)-3-Isopropylmalate + NAD+ <=> (2S)-2-Isopropyl-3-oxosuccinate + NADH + H+ (R04426, EC 1.1.1.85). Catalysed by 3-isopropylmalate dehydrogenase: ABK1_0460. Then: 4-Methyl-2-oxopentanoate + CO2 <=> (2S)-2-Isopropyl-3-oxosuccinate (R01652). Non-enzymatic.

Phenylalanine biosynthesis, chorismate => phenylpyruvate => phenylalanine (module M00024, complete in this genome)
(1) Chorismate <=> Prephenate (R01715, EC 5.4.99.5). Catalysed by chorismate mutase: ABK1_1450; chorismate mutase / prephenate dehydratase: ABK1_1212.
(2) Prephenate <=> Phenylpyruvate. Prephenate <=> Phenylpyruvate + H2O + CO2 (R01373, EC 4.2.1.51). Catalysed by chorismate mutase / prephenate dehydratase: ABK1_1212.
(3) Phenylpyruvate <=> L-Phenylalanine. L-Phenylalanine + 2-Oxoglutarate <=> Phenylpyruvate + L-Glutamate (R00694, EC 2.6.1.1, 2.6.1.57, 2.6.1.9). Catalysed by aspartate aminotransferase: ABK1_2840; histidinol-phosphate aminotransferase: ABK1_0670; aromatic-amino-acid transaminase: ABK1_0109.

Tyrosine biosynthesis, chorismate => arogenate => tyrosine (module M00040, complete in this genome)
(1) Chorismate <=> Prephenate. Reaction R01715 (ABK1_1450, ABK1_1212), as in step 1 of module M00024.
(2) Prephenate <=> L-Arogenate. Oxaloacetate + L-Arogenate <=> L-Aspartate + Prephenate (R01731, EC 2.6.1.57). Catalysed by aromatic-amino-acid transaminase: ABK1_0109.
(3) L-Arogenate <=> L-Tyrosine. L-Arogenate + NAD+ <=> L-Tyrosine + CO2 + NADH + H+ (R00732, EC 1.3.1.43). Catalysed by cyclohexadieny/prephenate dehydrogenase / 3-phosphoshikimate 1-carboxyvinyltransferase: ABK1_1213.

Cysteine biosynthesis, serine => cysteine (module M00021, complete in this genome)
(1) L-Serine <=> O-Acetyl-L-serine. L-Serine + Acetyl-CoA <=> O-Acetyl-L-serine + CoA (R00586, EC 2.3.1.30). Catalysed by serine O-acetyltransferase: ABK1_1899, ABK1_1956.
(2) O-Acetyl-L-serine + Hydrogen sulfide <=> L-Cysteine. O-Acetyl-L-serine + Hydrogen sulfide <=> L-Cysteine + Acetate (R00897, EC 2.5.1.47). Catalysed by cysteine synthase: ABK1_0205.

Riboflavin biosynthesis, plants and bacteria, GTP => riboflavin/FMN/FAD (module M00125, partly present)
(1) GTP <=> 2,5-Diamino-6-(5-phospho-D-ribosylamino)pyrimidin-4(3H)-one. GTP + 4 H2O <=> Formate + 2,5-Diamino-6-(5-phospho-D-ribosylamino)pyrimidin-4(3H)-one + 2 Orthophosphate (R00425, EC 3.5.4.25). Catalysed by GTP cyclohydrolase II: ABK1_3356; 3,4-dihydroxy 2-butanone 4-phosphate synthase / GTP cyclohydrolase II: ABK1_3641.
(2) 2,5-Diamino-6-(5-phospho-D-ribosylamino)pyrimidin-4(3H)-one <=> 5-Amino-6-(5'-phosphoribosylamino)uracil. 2,5-Diamino-6-(5-phospho-D-ribosylamino)pyrimidin-4(3H)-one + H2O <=> 5-Amino-6-(5'-phosphoribosylamino)uracil + Ammonia (R03459, EC 3.5.4.26). Catalysed by diaminohydroxyphosphoribosylaminopyrimidine deaminase / 5-amino-6-(5-phosphoribosylamino)uracil reductase: ABK1_0273.
(3) 5-Amino-6-(5'-phosphoribosylamino)uracil <=> 5-Amino-6-(5'-phospho-D-ribitylamino)uracil. 5-Amino-6-(5'-phospho-D-ribitylamino)uracil + NADP+ <=> 5-Amino-6-(5'-phosphoribosylamino)uracil + NADPH + H+ (R03458, EC 1.1.1.193). Catalysed by diaminohydroxyphosphoribosylaminopyrimidine deaminase / 5-amino-6-(5-phosphoribosylamino)uracil reductase: ABK1_0273.
(4) 5-Amino-6-(5'-phospho-D-ribitylamino)uracil <=> 5-Amino-6-(1-D-ribitylamino)uracil. Reaction R07280. No gene is listed for this step.
(5) New starting compound: D-Ribulose 5-phosphate <=> L-3,4-Dihydroxybutan-2-one 4-phosphate. D-Ribulose 5-phosphate <=> L-3,4-Dihydroxybutan-2-one 4-phosphate + Formate (R07281, EC 4.1.99.12). Catalysed by 3,4-dihydroxy 2-butanone 4-phosphate synthase: ABK1_0820; 3,4-dihydroxy 2-butanone 4-phosphate synthase / GTP cyclohydrolase II: ABK1_3641.
(6) 5-Amino-6-(1-D-ribitylamino)uracil + L-3,4-Dihydroxybutan-2-one 4-phosphate <=> 6,7-Dimethyl-8-(D-ribityl)lumazine. 5-Amino-6-(1-D-ribitylamino)uracil + L-3,4-Dihydroxybutan-2-one 4-phosphate <=> 6,7-Dimethyl-8-(D-ribityl)lumazine + 2 H2O + Orthophosphate (R04457, EC 2.5.1.78). Catalysed by 6,7-dimethyl-8-ribityllumazine synthase: ABK1_3642.
(7) 6,7-Dimethyl-8-(D-ribityl)lumazine <=> Riboflavin. 2 6,7-Dimethyl-8-(D-ribityl)lumazine <=> Riboflavin + 5-Amino-6-(1-D-ribitylamino)uracil (R00066, EC 2.5.1.9). Catalysed by riboflavin synthase: ABK1_0275.
(8) Riboflavin <=> FMN. ATP + Riboflavin <=> ADP + FMN (R00549, EC 2.7.1.26). Catalysed by riboflavin kinase / FMN adenylyltransferase: ABK1_0053.
(9) FMN <=> FAD. ATP + FMN <=> Diphosphate + FAD (R00161, EC 2.7.7.2). Catalysed by riboflavin kinase / FMN adenylyltransferase: ABK1_0053.

Ubiquinone biosynthesis, prokaryotes, chorismate (+ polyprenyl-PP) => ubiquinol (module M00117, partly present)
(1) Chorismate <=> 4-Hydroxybenzoate. 4-Hydroxybenzoate + Pyruvate <=> Chorismate (R01302, EC 4.1.3.40). Catalysed by chorismate lyase: ABK1_1575.
(2) 4-Hydroxybenzoate + all-trans-Polyprenyl diphosphate <=> 4-Hydroxy-3-polyprenylbenzoate. all-trans-Polyprenyl diphosphate + 4-Hydroxybenzoate <=> 4-Hydroxy-3-polyprenylbenzoate + Diphosphate (R05000, EC 2.5.1.39). Catalysed by 4-hydroxybenzoate polyprenyltransferase: ABK1_1576.
(3) 4-Hydroxy-3-polyprenylbenzoate <=> 2-Polyprenylphenol. Reaction R04985. No gene is listed for this step.
(4) 2-Polyprenylphenol <=> 2-Polyprenyl-6-hydroxyphenol. 2-Polyprenylphenol + NADPH + H+ + Oxygen <=> 2-Polyprenyl-6-hydroxyphenol + NADP+ + H2O (R08768, EC 1.14.13.240). Catalysed by 2-polyprenylphenol 6-hydroxylase: ABK1_1100.
(5) 2-Polyprenyl-6-hydroxyphenol <=> 2-Polyprenyl-6-methoxyphenol. 2-Polyprenyl-6-hydroxyphenol + S-Adenosyl-L-methionine <=> 2-Polyprenyl-6-methoxyphenol + S-Adenosyl-L-homocysteine (R08769, EC 2.1.1.222). Catalysed by 2-polyprenyl-6-hydroxyphenyl methylase / 3-demethylubiquinone-9 3-methyltransferase: ABK1_0067.
(6) 2-Polyprenyl-6-methoxyphenol <=> 2-Methoxy-6-all-trans-polyprenyl-1,4-benzoquinol. 2-Polyprenyl-6-methoxyphenol + Oxygen <=> 2-Methoxy-6-all-trans-polyprenyl-1,4-benzoquinol + H2O (R12658, EC 1.14.13.-). Catalysed by 2-octaprenyl-6-methoxyphenol hydroxylase: ABK1_1099.
(7) 2-Methoxy-6-all-trans-polyprenyl-1,4-benzoquinol <=> 5-Methoxy-2-methyl-3-(all-trans-polyprenyl)benzene-1,4-diol. S-Adenosyl-L-methionine + 2-Methoxy-6-all-trans-polyprenyl-1,4-benzoquinol <=> S-Adenosyl-L-homocysteine + 5-Methoxy-2-methyl-3-(all-trans-polyprenyl)benzene-1,4-diol (R09737, EC 2.1.1.201). Catalysed by demethylmenaquinone methyltransferase / 2-methoxy-6-polyprenyl-1,4-benzoquinol methylase: ABK1_0391.
(8) 5-Methoxy-2-methyl-3-(all-trans-polyprenyl)benzene-1,4-diol <=> 3-Demethylubiquinol. 5-Methoxy-2-methyl-3-(all-trans-polyprenyl)benzene-1,4-diol + Reduced acceptor + Oxygen <=> 3-Demethylubiquinol + Acceptor + H2O (R12067, EC 1.14.99.60). Catalysed by 3-demethoxyubiquinol 3-hydroxylase: ABK1_1405.
(9) 3-Demethylubiquinol <=> Ubiquinol. S-Adenosyl-L-methionine + 3-Demethylubiquinol <=> S-Adenosyl-L-homocysteine + Ubiquinol (R12657, EC 2.1.1.64). Catalysed by 2-polyprenyl-6-hydroxyphenyl methylase / 3-demethylubiquinone-9 3-methyltransferase: ABK1_0067.

Lysine biosynthesis, DAP aminotransferase pathway, aspartate => lysine (module M00527, partly present)
(1) L-Aspartate <=> 4-Phospho-L-aspartate. Reaction R00480 (ABK1_1608), as in step 1 of module M00018.
(2) 4-Phospho-L-aspartate <=> L-Aspartate 4-semialdehyde. Reaction R02291 (ABK1_0469), as in step 2 of module M00018.
(3) L-Aspartate 4-semialdehyde <=> (2S,4S)-4-Hydroxy-2,3,4,5-tetrahydrodipicolinate. L-Aspartate 4-semialdehyde + Pyruvate <=> (2S,4S)-4-Hydroxy-2,3,4,5-tetrahydrodipicolinate + H2O (R10147, EC 4.3.3.7). Catalysed by 4-hydroxy-tetrahydrodipicolinate synthase: ABK1_0230, ABK1_0904, ABK1_3672.
(4) (2S,4S)-4-Hydroxy-2,3,4,5-tetrahydrodipicolinate <=> 2,3,4,5-Tetrahydrodipicolinate. 2,3,4,5-Tetrahydrodipicolinate + NAD+ + H2O <=> (2S,4S)-4-Hydroxy-2,3,4,5-tetrahydrodipicolinate + NADH + H+ (R04198, EC 1.17.1.8). Catalysed by 4-hydroxy-tetrahydrodipicolinate reductase: ABK1_3695. Alternatively: 2,3,4,5-Tetrahydrodipicolinate + NADP+ + H2O <=> (2S,4S)-4-Hydroxy-2,3,4,5-tetrahydrodipicolinate + NADPH + H+ (R04199, EC 1.17.1.8). Catalysed by 4-hydroxy-tetrahydrodipicolinate reductase: ABK1_3695.
(5) 2,3,4,5-Tetrahydrodipicolinate <=> LL-2,6-Diaminoheptanedioate. Reaction R07613. No gene is listed for this step.
(6) LL-2,6-Diaminoheptanedioate <=> meso-2,6-Diaminoheptanedioate (R02735, EC 5.1.1.7). Catalysed by diaminopimelate epimerase: ABK1_2928.
(7) meso-2,6-Diaminoheptanedioate <=> L-Lysine. meso-2,6-Diaminoheptanedioate <=> L-Lysine + CO2 (R00451, EC 4.1.1.20). Catalysed by diaminopimelate decarboxylase: ABK1_2929.

C5 isoprenoid biosynthesis, non-mevalonate pathway (module M00096, partly present)
(1) D-Glyceraldehyde 3-phosphate + Pyruvate <=> 1-Deoxy-D-xylulose 5-phosphate. Pyruvate + D-Glyceraldehyde 3-phosphate <=> 1-Deoxy-D-xylulose 5-phosphate + CO2 (R05636, EC 2.2.1.7). Catalysed by 1-deoxy-D-xylulose-5-phosphate synthase: ABK1_3355.
(2) 1-Deoxy-D-xylulose 5-phosphate <=> 2-C-Methyl-D-erythritol 4-phosphate. 2-C-Methyl-D-erythritol 4-phosphate + NADP+ <=> 1-Deoxy-D-xylulose 5-phosphate + NADPH + H+ (R05688, EC 1.1.1.267). Catalysed by 1-deoxy-D-xylulose-5-phosphate reductoisomerase: ABK1_2558.
(3) 2-C-Methyl-D-erythritol 4-phosphate <=> 4-(Cytidine 5'-diphospho)-2-C-methyl-D-erythritol. 2-C-Methyl-D-erythritol 4-phosphate + CTP <=> 4-(Cytidine 5'-diphospho)-2-C-methyl-D-erythritol + Diphosphate (R05633, EC 2.7.7.60). Catalysed by 2-C-methyl-D-erythritol 4-phosphate cytidylyltransferase: ABK1_2471.
(4) 4-(Cytidine 5'-diphospho)-2-C-methyl-D-erythritol <=> 2-Phospho-4-(cytidine 5'-diphospho)-2-C-methyl-D-erythritol. Reaction R05634. No gene is listed for this step.
